Cardiolipin Biosynthesis CL(14:0/20:4(5Z,8Z,11Z,14Z)/20:2(11Z,14Z)/16:1(9Z)) (SMP0276542)

Organism: Mus musculus
Category: Metabolite Pathway / Metabolic

Summary
Cardiolipin (CL) is an important component of the inner mitochondrial membrane where it constitutes about 20% of the total lipid composition. It is essential for the optimal function of numerous enzymes that are involved in mitochondrial energy metabolism (Wikipedia). Cardiolipin biosynthesis occurs mainly in the mitochondria, but there also exists an alternative synthesis route for CDP-diacylglycerol that takes place in the endoplasmic reticulum. This second route may supplement this pathway. All membrane-localized enzymes are coloured dark green in the image. First, dihydroxyacetone phosphate (or glycerone phosphate) from glycolysis is used by the cytosolic enzyme glycerol-3-phosphate dehydrogenase [NAD(+)] to synthesize sn-glycerol 3-phosphate. Second, the mitochondrial outer membrane enzyme glycerol-3-phosphate acyltransferase esterifies an acyl-group to the sn-1 position of sn-glycerol 3-phosphate to form 1-acyl-sn-glycerol 3-phosphate (lysophosphatidic acid or LPA). Third, the enzyme 1-acyl-sn-glycerol-3-phosphate acyltransferase converts LPA into phosphatidic acid (PA or 1,2-diacyl-sn-glycerol 3-phosphate) by esterifying an acyl-group to the sn-2 position of the glycerol backbone. PA is then transferred to the inner mitochondrial membrane to continue cardiolipin synthesis. Fourth, magnesium-dependent phosphatidate cytidylyltransferase catalyzes the conversion of PA into CDP-diacylglycerol. Fifth, CDP-diacylglycerol--glycerol-3-phosphate 3-phosphatidyltransferase synthesizes phosphatidylglycerophosphate (PGP). Sixth, phosphatidylglycerophosphatase and protein-tyrosine phosphatase dephosphorylates PGP to form phosphatidylglycerol (PG). Last, cardiolipin synthase catalyzes the synthesis of cardiolipin by transferring a phosphatidyl group from a second CDP-diacylglycerol to PG. It requires a divalent metal cation cofactor.

Proteins
Glycerol-3-phosphate dehydrogenase [NAD(+)], cytoplasmic (Gpd1, P13707); Glycerol-3-phosphate dehydrogenase [NAD(+)], cytoplasmic (Gpd1, Q5DTS5); 1-Acyl-sn-glycerol-3-phosphate acyltransferase epsilon (Agpat5, Q9D1E8); 1-acyl-sn-glycerol-3-phosphate acyltransferase epsilon (Agpat5, Q8CGN6); Phosphatidate cytidylyltransferase 2 (Cds2, Q99L43); Phosphatidate cytidylyltransferase 2 (Cds2, Q6NSU1); CDP-diacylglycerol--glycerol-3-phosphate 3-phosphatidyltransferase, mitochondrial (Pgs1, Q8BHF7); CDP-diacylglycerol--glycerol-3-phosphate 3-phosphatidyltransferase, mitochondrial (Pgs1, Q8R4R7); Phosphatidylglycerophosphatase and protein-tyrosine phosphatase 1 (Ptpmt1, Q66GT5); Phosphatidylglycerophosphatase and protein-tyrosine phosphatase 1 (Ptpmt1, Q9D622); Glycerol-3-phosphate acyltransferase; Cardiolipin synthase

Genes in the diagram
Gpam, Crls1

Metabolites
Arachidonyl-CoA; CDP-DG(14:0/20:4(5Z,8Z,11Z,14Z)); Coenzyme A; Cytidine monophosphate; Cytidine triphosphate; Dihydroxyacetone phosphate; Glycerol 3-phosphate; Hydrogen Ion; LysoPA(14:0/0:0); NAD; NADH; PA(14:0/20:4(5Z,8Z,11Z,14Z)); PG(16:0/16:0); PGP(14:0/20:4(5Z,8Z,11Z,14Z)); Phosphate; Pyrophosphate; Tetradecanoyl-CoA ; Water

Reactions among these elements
1. Dihydroxyacetone phosphate + NADH => Glycerol 3-phosphate + NAD; catalyst: Glycerol-3-phosphate dehydrogenase [NAD(+)], cytoplasmic (Gpd1)
2. CDP-DG(14:0/20:4(5Z,8Z,11Z,14Z)) + Glycerol 3-phosphate => PGP(14:0/20:4(5Z,8Z,11Z,14Z)) + Cytidine monophosphate; catalyst: CDP-diacylglycerol--glycerol-3-phosphate 3-phosphatidyltransferase, mitochondrial
3. Tetradecanoyl-CoA  + Glycerol 3-phosphate => Coenzyme A + LysoPA(14:0/0:0); catalyst: Glycerol-3-phosphate acyltransferase (Gpam), glycerol-3-phosphate acyltransferase
4. LysoPA(14:0/0:0) + Arachidonyl-CoA => Coenzyme A + PA(14:0/20:4(5Z,8Z,11Z,14Z)); catalyst: 1-Acyl-sn-glycerol-3-phosphate acyltransferase epsilon

References
PMID 3027100, PMID 3755721, PMID 3015943, PMID 1721057, PMID 16682971, PMID 16141072